iCN718 strain model 470.2668: Glycerolipid metabolism
Organism: Acinetobacter baumannii strain 470.2668
7 reactions and 10 genes.

reaction | equation | compartment | EC | gene rule | PMID
D-Glyceraldehyde dehydrogenase | D-Glyceraldehyde + H2O + NAD+ <=> (R)-Glycerate + 2 H+ + NADH | cytosol | 1.2.1.3 | ABAYE1028 or ABAYE1460 or ABAYE2333 or ABAYE2837 | -
Glycerate kinase | ATP C10H12N5O13P3 + (R)-Glycerate <=> 3-Phospho-D-glycerate + ADP C10H12N5O10P2 + H+ | cytosol | 2.7.1.31 | ABAYE0849 | -
Glycerol kinase | ATP C10H12N5O13P3 + Glycerol => ADP C10H12N5O10P2 + Glycerol 3-phosphate + H+ | cytosol | 2.7.1.30 | ABAYE0816 | -
G3PA | Acetyl-CoA + Glycerol 3-phosphate => 1-acyl-sn-glycerol 3-phosphate + CoA | cytosol | - | ABAYE0397 | -
TRILIP | Triacylglycerol => 1,2-Diacyl-sn-glycerol (dihexadecanoyl, n-C16:0) + 0.041 Beta hydroxy dodecanoic acid + 0.015 Decanoic acid + 0.048 Dodecanoic acid + 0.017 Heptadecanoic acid + 0.016 Heptadecenoic acid + 0.281 Hexadecanoic acid + 0.192 Hexadecenoic acid + 0.008 Octadecanoic acid + 0.375 Octadecenoic acid + 0.003 Pentadecanoic acid + 0.003 Tetradecanoic acid | cytosol | - | ABAYE0325 or ABAYE2810 | -
DILIP | 1,2-Diacyl-sn-glycerol (dihexadecanoyl, n-C16:0) => Acylglycerol + 0.041 Beta hydroxy dodecanoic acid + 0.015 Decanoic acid + 0.048 Dodecanoic acid + 0.017 Heptadecanoic acid + 0.016 Heptadecenoic acid + 0.281 Hexadecanoic acid + 0.192 Hexadecenoic acid + 0.008 Octadecanoic acid + 0.375 Octadecenoic acid + 0.003 Pentadecanoic acid + 0.003 Tetradecanoic acid | cytosol | - | ABAYE0325 or ABAYE2810 | -
BIWLIP | CoA + Triacylglycerol => 1,2-Diacyl-sn-glycerol (dihexadecanoyl, n-C16:0) + 0.041 Beta hydroxy dodecanoic acid + 0.015 Decanoic acid + 0.048 Dodecanoic acid + 0.017 Heptadecanoic acid + 0.016 Heptadecenoic acid + 0.281 Hexadecanoic acid + 0.192 Hexadecenoic acid + 0.008 Octadecanoic acid + 0.375 Octadecenoic acid + 0.003 Pentadecanoic acid + 0.003 Tetradecanoic acid | cytosol | - | ABAYE0708 | -